One subsystem of C_beijerinckii_791 (DriesClose/Validation-PaRMMoSaHN), a genome-scale metabolic model of an organism or community that the file does not name: 4 reactions and 1 gene.

- NAD + Cholate -> H+ + NADH + 3alpha,12alpha-Dihydroxy-7-oxo-5beta-cholanate in the cytosol. 3alpha,7alpha,12alpha-Trihydroxy-5beta-cholanate:NAD+ 7-oxidoreductase (EC 1.1.1.159), encoded by HFBJIN_17465. KEGG R02792; MetaNetX MNXR107726.
- NAD + Chenodiol -> H+ + NADH + (3alpha,5beta)-3-hydroxy-7-oxocholan-24-oate in the cytosol. chenodeoxycholate dehydrogenase chenodeoxycholate dehydrogenase (EC 1.1.1.159), encoded by HFBJIN_17465.
- NAD [cytosol] + Cholate [extracellular space] -> H+ [cytosol] + NADH [cytosol] + 3alpha,12alpha-Dihydroxy-7-oxo-5beta-cholanate [extracellular space]. 7-alpha hydroxysteroid dehydrogenase, NAD+ dependent, cholate specific (EC 1.1.1.159), encoded by HFBJIN_17465.
- NAD [cytosol] + Chenodiol [extracellular space] -> H+ [cytosol] + NADH [cytosol] + (3alpha,5beta)-3-hydroxy-7-oxocholan-24-oate [extracellular space]. 7-alpha hydroxysteroid dehydrogenase, NAD+ dependent (EC 1.1.1.159), encoded by HFBJIN_17465.

Subsystem: PWY-8254